Cardiolipin Biosynthesis CL(14:0/22:5(7Z,10Z,13Z,16Z,19Z)/22:6(4Z,7Z,10Z,13Z,16Z,19Z)/20:2(11Z,14Z)) (PW223018)

Organism: Homo sapiens
Category: Metabolic

Description:
Cardiolipin (CL) is an important component of the inner mitochondrial membrane where it constitutes about 20% of the total lipid composition. It is essential for the optimal function of numerous enzymes that are involved in mitochondrial energy metabolism (Wikipedia). Cardiolipin biosynthesis occurs mainly in the mitochondria, but there also exists an alternative synthesis route for CDP-diacylglycerol that takes place in the endoplasmic reticulum. This second route may supplement this pathway. All membrane-localized enzymes are coloured dark green in the image. First, dihydroxyacetone phosphate (or glycerone phosphate) from glycolysis is used by the cytosolic enzyme glycerol-3-phosphate dehydrogenase [NAD(+)] to synthesize sn-glycerol 3-phosphate. Second, the mitochondrial outer membrane enzyme glycerol-3-phosphate acyltransferase esterifies an acyl-group to the sn-1 position of sn-glycerol 3-phosphate to form 1-acyl-sn-glycerol 3-phosphate (lysophosphatidic acid or LPA). Third, the enzyme 1-acyl-sn-glycerol-3-phosphate acyltransferase converts LPA into phosphatidic acid (PA or 1,2-diacyl-sn-glycerol 3-phosphate) by esterifying an acyl-group to the sn-2 position of the glycerol backbone. PA is then transferred to the inner mitochondrial membrane to continue cardiolipin synthesis. Fourth, magnesium-dependent phosphatidate cytidylyltransferase catalyzes the conversion of PA into CDP-diacylglycerol. Fifth, CDP-diacylglycerol--glycerol-3-phosphate 3-phosphatidyltransferase synthesizes phosphatidylglycerophosphate (PGP). Sixth, phosphatidylglycerophosphatase and protein-tyrosine phosphatase dephosphorylates PGP to form phosphatidylglycerol (PG). Last, cardiolipin synthase catalyzes the synthesis of cardiolipin by transferring a phosphatidyl group from a second CDP-diacylglycerol to PG. It requires a divalent metal cation cofactor.

Proteins:
Glycerol-3-phosphate dehydrogenase [NAD(+)], cytoplasmic (GPD1, P21695); 1-Acyl-sn-glycerol-3-phosphate acyltransferase epsilon (AGPAT5, Q9NUQ2); Phosphatidate cytidylyltransferase 2 (CDS2, O95674); CDP-diacylglycerol--glycerol-3-phosphate 3-phosphatidyltransferase, mitochondrial (PGS1, Q32NB8); Phosphatidylglycerophosphatase and protein-tyrosine phosphatase 1 (PTPMT1, Q8WUK0); Cardiolipin synthase (CRLS1, Q9UJA2); Glycerol-3-phosphate acyltransferase

Genes in the diagram:
GPAM

Metabolites:
CDP-DG(14:0/18:1(9Z)); Coenzyme A; Cytidine monophosphate; Cytidine triphosphate; Dihydroxyacetone phosphate; Glycerol 3-phosphate; Hydrogen Ion; LysoPA(14:0/0:0); NAD; NADH; Oleoyl-CoA; PA(14:0/18:1(9Z)); PG(16:0/16:0); PGP(14:0/18:1(9Z)); Phosphate; Pyrophosphate; Tetradecanoyl-CoA ; Water

Reactions among these elements:
1. Dihydroxyacetone phosphate + NADH => Glycerol 3-phosphate + NAD; catalysed by Glycerol-3-phosphate dehydrogenase [NAD(+)], cytoplasmic (GPD1)
2. CDP-DG(14:0/18:1(9Z)) + Glycerol 3-phosphate => PGP(14:0/18:1(9Z)) + Cytidine monophosphate; catalysed by CDP-diacylglycerol--glycerol-3-phosphate 3-phosphatidyltransferase, mitochondrial
3. Tetradecanoyl-CoA  + Glycerol 3-phosphate => Coenzyme A + LysoPA(14:0/0:0); catalysed by Glycerol-3-phosphate acyltransferase (GPAM), glycerol-3-phosphate acyltransferase
4. LysoPA(14:0/0:0) + Oleoyl-CoA => Coenzyme A + PA(14:0/18:1(9Z)); catalysed by 1-Acyl-sn-glycerol-3-phosphate acyltransferase epsilon

References:
PMID 16678169, PMID 21173190, PMID 22409430, PMID 16460752